One subsystem of Onthocola_B_stercoravium_corn_gapFilled_adapted (ParkinsonLab/Chicken_microbiome), a genome-scale metabolic model of an organism or community that the file does not name: 30 reactions and 2 genes.

reaction | equation | compartment | EC | gene rule | PMID
Acetaldehyde:NAD+ oxidoreductase | H2O + NAD + Acetaldehyde → 2 H+ + NADH + Acetate | cytosol | 1.2.1.3, 1.1.1.70 | k141_208_279_1709 | -
Acetaldehyde:NADP+ oxidoreductase | H2O + NADP + Acetaldehyde → 2 H+ + NADPH + Acetate | cytosol | 1.2.1.5 | k141_208_279_1709 | -
3-aminopropanal:NAD+ oxidoreductase | 2 H+ + NADH + beta-Alanine ⇌ H2O + NAD + 3-Aminopropanal | cytosol | 1.2.1.19, 1.5.1.35 | k141_208_279_1709 | -
Glycerol:NAD+ oxidoreductase | NAD + Glycerol ⇌ H+ + NADH + D-Glyceraldehyde | cytosol | 1.1.1.21, 1.1.1.139 | k141_211_1908_2672 | -
Phenylacetaldehyde:NAD+ oxidoreductase | H2O + NAD + alpha-Tolualdehyde ⇌ H+ + NADH + PACT | cytosol | 1.2.1.39 | k141_208_279_1709 | -
Aldehyde:NADP+ oxidoreductase | H2O + NADP + alpha-Tolualdehyde ⇌ H+ + NADPH + PACT | cytosol | 1.2.1.5 | k141_208_279_1709 | -
4-Hydroxyphenylacetaldehyde:NAD+ oxidoreductase | H2O + NAD + 4-Hydroxyphenylacetaldehyde ⇌ 2 H+ + NADH + 4-Hydroxyphenylacetate | cytosol | 1.2.1.29 | k141_208_279_1709 | -
4-Hydroxyphenylacetaldehyde:NADP+ oxidoreductase | H2O + NADP + 4-Hydroxyphenylacetaldehyde ⇌ 2 H+ + NADPH + 4-Hydroxyphenylacetate | cytosol | 1.2.1.5 | k141_208_279_1709 | -
3,4-Dihydroxyphenylacetaldehyde:NAD+ oxidoreductase | H2O + NAD + Protocatechuatealdehyde ⇌ 2 H+ + NADH + Homoprotocatechuate | cytosol | 1.2.1.29 | k141_208_279_1709 | -
3,4-Dihydroxyphenylacetaldehyde:NADP+ oxidoreductase | H2O + NADP + Protocatechuatealdehyde ⇌ 2 H+ + NADPH + Homoprotocatechuate | cytosol | 1.2.1.5 | k141_208_279_1709 | -
3,4-Dihydroxymandelaldehyde:NAD+ oxidoreductase | H2O + NAD + 3,4-Dihydroxymandelaldehyde ⇌ 2 H+ + NADH + Dihydroxymandelic acid | cytosol | 1.2.1.3, 1.1.1.70 | k141_208_279_1709 | -
3,4-Dihydroxymandelaldehyde:NADP+ oxidoreductase | H2O + NADP + 3,4-Dihydroxymandelaldehyde ⇌ 2 H+ + NADPH + Dihydroxymandelic acid | cytosol | 1.2.1.5 | k141_208_279_1709 | -
3-Methoxy-4-hydroxyphenylacetaldehyde:NAD+ oxidoreductase | H2O + NAD + 3-Methoxy-4-hydroxyphenylacetaldehyde ⇌ 2 H+ + NADH + Homovanillate | cytosol | 1.2.1.5 | k141_208_279_1709 | -
3-Methoxy-4-hydroxyphenylacetaldehyde:NADP+ oxidoreductase | H2O + NADP + 3-Methoxy-4-hydroxyphenylacetaldehyde ⇌ 2 H+ + NADPH + Homovanillate | cytosol | 1.2.1.5 | k141_208_279_1709 | -
3-Methoxy-4-hydroxyphenylglycolaldehyde:NAD+ oxidoreductase | H2O + NAD + 3-Methoxy-4-hydroxyphenylglycolaldehyde ⇌ 2 H+ + NADH + Vanillylmandelic acid | cytosol | 1.2.1.3, 1.1.1.70 | k141_208_279_1709 | -
3-Methoxy-4-hydroxyphenylglycolaldehyde:NADP+ oxidoreductase | H2O + NADP + 3-Methoxy-4-hydroxyphenylglycolaldehyde ⇌ 2 H+ + NADPH + Vanillylmandelic acid | cytosol | 1.2.1.5 | k141_208_279_1709 | -
3-Methylimidazole acetaldehyde:NAD+ oxidoreductase | H2O + NAD + Methylimidazoleacetaldehyde ⇌ 2 H+ + NADH + Methylimidazoleacetate | cytosol | 1.2.1.5 | k141_208_279_1709 | -
Chloral:NAD(P)+ oxidoreductase | NAD + Chloral hydrate → 2 H+ + NADH + Trichloroacetate | cytosol | 1.2.1.5 | k141_208_279_1709 | -
aldehyde dehydrogenase [NAD(P)+] | H2O + NAD + Butanal → 2 H+ + NADH + Butyrate | cytosol | 1.2.1.5 | k141_208_279_1709 | -
aldehyde dehydrogenase (indole-3-acetaldehyde, NADP), mitochondrial | H2O + NADP + Indoleacetaldehyde ⇌ 2 H+ + NADPH + Indoleacetate | cytosol | 1.2.1.5 | k141_208_279_1709 | -
aldehyde dehydrogenase [NAD(P)+] | H2O + NAD + Decanal ⇌ 2 H+ + NADH + Decanoate | cytosol | 1.2.1.5 | k141_208_279_1709 | -
aldehyde dehydrogenase [NAD(P)+] | H2O + NAD + Dodecanal ⇌ 2 H+ + NADH + ddca | cytosol | 1.2.1.5 | k141_208_279_1709 | -
aldehyde dehydrogenase [NAD(P)+] | H2O + NAD + tetradecanal ⇌ 2 H+ + NADH + Myristic acid | cytosol | 1.2.1.5 | k141_208_279_1709 | -
aldehyde dehydrogenase [NAD(P)+] | H2O + NAD + pentanal ⇌ 2 H+ + NADH + Valerate | cytosol | 1.2.1.5 | k141_208_279_1709 | -
aldehyde dehydrogenase [NAD(P)+] | H2O + NAD + hexanal ⇌ 2 H+ + NADH + Hexanoate | cytosol | 1.2.1.5 | k141_208_279_1709 | -
aldehyde dehydrogenase [NAD(P)+] | H2O + NAD + Heptanal ⇌ 2 H+ + NADH + HPA | cytosol | 1.2.1.5 | k141_208_279_1709 | -
aldehyde dehydrogenase [NAD(P)+] | H2O + NAD + nonanal ⇌ 2 H+ + NADH + Nonanoate | cytosol | 1.2.1.5 | k141_208_279_1709 | -
carboxyphosphamide:NAD+ oxidoreductase | H2O + NAD + Aldophosphamide ⇌ 2 H+ + NADH + Carboxyphosphamide | cytosol | 1.2.1.5 | k141_208_279_1709 | -
carboxyphosphamide:NADP+ oxidoreductase | H2O + NADP + Aldophosphamide ⇌ 2 H+ + NADPH + Carboxyphosphamide | cytosol | 1.2.1.5 | k141_208_279_1709 | -
3-carbamoyl-2-phenylpropionaldehyde:NAD+ oxidoreductase | H2O + NAD + 3-Carbamoyl-2-phenylpropionaldehyde ⇌ 2 H+ + NADH + 3-Carbamoyl-2-phenylpropionic acid | cytosol | 1.2.1.5 | k141_208_279_1709 | -

Genes: k141_208_279_1709, k141_211_1908_2672

Subsystem: L-tryptophan degradation V (side chain pathway)